One subsystem of modelS_glutamate_glutamine_change_6_ASNS1_chnage_dir_180917 (sulheim/iKS1317), a genome-scale metabolic model of Streptomyces coelicolor A3(2): 41 reactions and 28 genes.
The model file names no subsystems; reactions are grouped by the subsystem or pathway that their identifiers have in BiGG, VMH, KEGG or MetaCyc, so a group may be only a fragment of its pathway.

1. acetyl-CoA acyltransferase (hexadecanoyl-CoA) (r)
   CoA + 3-Oxooctadecanoyl-CoA <-> Acetyl-CoA + Palmitoyl-CoA (n-C16:0CoA)  (cytoplasm)
   Genes: SCO6788 or SCO1324 or SCO4502 or SCO6027

2. acetyl-CoA C-acetyltransferase, EC 2.3.1.9
   2 Acetyl-CoA <-> CoA + Acetoacetyl-CoA  (cytoplasm)
   Genes: SCO5399 or SCO6788 or SCO1324 or SCO4502 or SCO6027

3. 3-hydroxyacyl-CoA dehydrogenase (acetoacetyl-CoA), EC 1.1.1.35
   H+ + NADH + Acetoacetyl-CoA <-> NAD+ + (S)-3-Hydroxybutanoyl-CoA  (cytoplasm)
   Genes: SCO6732

4. 3-hydroxyacyl-CoA dehydratase (3-hydroxybutanoyl-CoA), EC 4.2.1.150, 4.2.1.17, 4.2.1.55
   (S)-3-Hydroxybutanoyl-CoA <-> H2O + Crotonoyl-CoA  (cytoplasm)
   Genes: SCO6732 or SCO4384

5. acyl-CoA dehydrogenase (butanoyl-CoA), EC 1.3.3.6, 1.3.8.1, 1.3.8.7
   FAD + Butanoyl-CoA <-> FADH2 + Crotonoyl-CoA  (cytoplasm)
   Genes: SCO1690 or SCO2774 or SCO6787 or SCO2779

6. acetyl-CoA C-acyltransferase (butanoyl-CoA) (r), EC 2.3.1.16, 2.3.1.9
   Acetyl-CoA + Butanoyl-CoA <-> CoA + 3-Oxohexanoyl-CoA  (cytoplasm)
   Genes: SCO6788 or SCO1324 or SCO4502 or SCO6027

7. 3-hydroxyacyl-CoA dehydrogenase (3-oxohexanoyl-CoA), EC 1.1.1.211, 1.1.1.35
   H+ + NADH + 3-Oxohexanoyl-CoA <-> NAD+ + (S)-3-Hydroxyhexanoyl-CoA  (cytoplasm)
   Genes: SCO6732

8. 3-hydroxyacyl-CoA dehydratase (3-hydroxyhexanoyl-CoA), EC 4.2.1.17, 4.2.1.74
   (S)-3-Hydroxyhexanoyl-CoA <-> H2O + trans-Hex-2-enoyl-CoA  (cytoplasm)
   Genes: SCO6732 or SCO4384

9. acyl-CoA dehydrogenase (hexanoyl-CoA), EC 1.3.99.3
   FAD + Hexanoyl-CoA (n-C6:0CoA) <-> FADH2 + trans-Hex-2-enoyl-CoA  (cytoplasm)
   Genes: SCO1690 or SCO2774 or SCO6787 or SCO2779

10. acetyl-CoA C-acyltransferase (hexanoyl-CoA) (r), EC 2.3.1.9
   Acetyl-CoA + Hexanoyl-CoA (n-C6:0CoA) <-> CoA + 3-Oxooctanoyl-CoA  (cytoplasm)
   Genes: SCO6788 or SCO1324 or SCO4502 or SCO6027

11. 3-hydroxyacyl-CoA dehydrogenase (3-oxooctanoyl-CoA), EC 1.1.1.211, 1.1.1.35
   H+ + NADH + 3-Oxooctanoyl-CoA <-> NAD+ + (S)-3-Hydroxyoctanoyl-CoA  (cytoplasm)
   Genes: SCO6732

12. 3-hydroxyacyl-CoA dehydratase (3-hydroxyoctanoyl-CoA), EC 4.2.1.17, 4.2.1.74
   (S)-3-Hydroxyoctanoyl-CoA <-> H2O + trans-Oct-2-enoyl-CoA  (cytoplasm)
   Genes: SCO6732 or SCO4384

13. acyl-CoA dehydrogenase (octanoyl-CoA), EC 1.3.3.6, 1.3.8.7, 1.3.8.8
   FAD + Octanoyl-CoA (n-C8:0CoA) <-> FADH2 + trans-Oct-2-enoyl-CoA  (cytoplasm)
   Genes: SCO1690 or SCO2774 or SCO6787

14. acetyl-CoA C-acyltransferase (octanoyl-CoA) (r), EC 2.3.1.16, 2.3.1.9
   Acetyl-CoA + Octanoyl-CoA (n-C8:0CoA) <-> CoA + 3-Oxodecanoyl-CoA  (cytoplasm)
   Genes: SCO6788 or SCO1324 or SCO4502 or SCO6027

15. 3-hydroxyacyl-CoA dehydrogenase (3-oxodecanoyl-CoA), EC 1.1.1.211, 1.1.1.35
   H+ + NADH + 3-Oxodecanoyl-CoA <-> NAD+ + (S)-3-Hydroxydecanoyl-CoA  (cytoplasm)
   Genes: SCO6732

16. 3-hydroxyacyl-CoA dehydratase (3-hydroxydecanoyl-CoA), EC 4.2.1.17, 4.2.1.74
   (S)-3-Hydroxydecanoyl-CoA <-> H2O + trans-Dec-2-enoyl-CoA  (cytoplasm)
   Genes: SCO6732 or SCO4384

17. acyl-CoA dehydrogenase (decanoyl-CoA), EC 1.3.99.3
   FAD + Decanoyl-CoA (n-C10:0CoA) <-> FADH2 + trans-Dec-2-enoyl-CoA  (cytoplasm)
   Genes: SCO1690 or SCO2774 or SCO6787

18. acetyl-CoA C-acyltransferase (decanoyl-CoA) (r), EC 2.3.1.9
   Acetyl-CoA + Decanoyl-CoA (n-C10:0CoA) <-> CoA + 3-Oxododecanoyl-CoA  (cytoplasm)
   Genes: SCO6788 or SCO1324 or SCO4502 or SCO6027

19. 3-hydroxyacyl-CoA dehydrogenase (3-oxododecanoyl-CoA), EC 1.1.1.211, 1.1.1.35
   H+ + NADH + 3-Oxododecanoyl-CoA <-> NAD+ + (S)-3-Hydroxydodecanoyl-CoA  (cytoplasm)
   Genes: SCO6732

20. 3-hydroxyacyl-CoA dehydratase (3-hydroxydodecanoyl-CoA), EC 4.2.1.17, 4.2.1.74
   (S)-3-Hydroxydodecanoyl-CoA <-> H2O + trans-Dodec-2-enoyl-CoA  (cytoplasm)
   Genes: SCO6732 or SCO4384

21. acyl-CoA dehydrogenase (dodecanoyl-CoA), EC 1.3.3.6, 1.3.8.7, 1.3.8.8
   FAD + Dodecanoyl-CoA (n-C12:0CoA) <-> FADH2 + trans-Dodec-2-enoyl-CoA  (cytoplasm)
   Genes: SCO1690 or SCO2774 or SCO6787

22. acetyl-CoA C-acyltransferase (dodecanoyl-CoA) (r), EC 2.3.1.16, 2.3.1.9
   Acetyl-CoA + Dodecanoyl-CoA (n-C12:0CoA) <-> CoA + 3-Oxotetradecanoyl-CoA  (cytoplasm)
   Genes: SCO6788 or SCO1324 or SCO4502 or SCO6027

23. 3-hydroxyacyl-CoA dehydrogenase (3-oxotetradecanoyl-CoA), EC 1.1.1.211, 1.1.1.35
   H+ + NADH + 3-Oxotetradecanoyl-CoA <-> NAD+ + (S)-3-Hydroxytetradecanoyl-CoA  (cytoplasm)
   Genes: SCO6732

24. 3-hydroxyacyl-CoA dehydratase (3-hydroxytetradecanoyl-CoA), EC 4.2.1.17, 4.2.1.74
   (S)-3-Hydroxytetradecanoyl-CoA <-> H2O + trans-Tetradec-2-enoyl-CoA  (cytoplasm)
   Genes: SCO6732 or SCO4384

25. acyl-CoA dehydrogenase (tetradecanoyl-CoA), EC 1.3.3.6, 1.3.8.7, 1.3.8.8
   FAD + Tetradecanoyl-CoA (n-C14:0CoA) <-> FADH2 + trans-Tetradec-2-enoyl-CoA  (cytoplasm)
   Genes: SCO1690 or SCO2774 or SCO6787

26. 3-cis-2-trans-enoyl-CoA isomerase, EC 5.3.3.8
   Tetradecenoyl-CoA (n-C14:1CoA) <-> trans-Tetradec-2-enoyl-CoA  (cytoplasm)
   Genes: SCO6732

27. acetyl-CoA C-acyltransferase (tetradecanoyl-CoA) (r), EC 2.3.1.155, 2.3.1.16, 2.3.1.9
   Acetyl-CoA + Tetradecanoyl-CoA (n-C14:0CoA) <-> CoA + 3-Oxohexadecanoyl-CoA  (cytoplasm)
   Genes: SCO6788 or SCO1324 or SCO4502 or SCO6027

28. 3-hydroxyacyl-CoA dehydrogenase (3-oxohexadecanoyl-CoA), EC 1.1.1.211, 1.1.1.35
   H+ + NADH + 3-Oxohexadecanoyl-CoA <-> NAD+ + (S)-3-Hydroxyhexadecanoyl-CoA  (cytoplasm)
   Genes: SCO6732

29. 3-hydroxyacyl-CoA dehydratase (3-hydroxyhexadecanoyl-CoA), EC 4.2.1.17, 4.2.1.74
   (S)-3-Hydroxyhexadecanoyl-CoA <-> H2O + trans-Hexadec-2-enoyl-CoA  (cytoplasm)
   Genes: SCO6732 or SCO4384

30. acyl-CoA dehydrogenase (hexadecanoyl-CoA), EC 1.3.3.6, 1.3.8.7, 1.3.8.8
   FAD + Palmitoyl-CoA (n-C16:0CoA) <-> FADH2 + trans-Hexadec-2-enoyl-CoA  (cytoplasm)
   Genes: SCO1690 or SCO2774 or SCO6787

31. 3-cis-2-trans-enoyl-CoA isomerase, EC 5.3.3.8
   Hexadecenoyl-CoA (n-C16:1CoA) <-> trans-Hexadec-2-enoyl-CoA  (cytoplasm)
   Genes: SCO6732

32. acetyl-CoA carboxylase, EC 6.4.1.2
   Acetyl-CoA + ATP + Bicarbonate -> Malonyl-CoA + H+ + ADP + Phosphate  (cytoplasm)
   Genes: (SCO2445 or (SCO5535 and SCO5536)) and (SCO2777 or SCO4921 or SCO6271)

33. Malonyl-CoA-ACP transacylase, EC 2.3.1.-, 2.3.1.0, 2.3.1.39
   Malonyl-CoA + acyl carrier protein <-> CoA + Malonyl-[acyl-carrier protein]  (cytoplasm)
   Genes: SCO2387 and (SCO2389 or SCO0549 or SCO1267 or SCO1272)

34. beta-ketoacyl-ACP synthase, EC 2.3.1.-, 2.3.1.179, 2.3.1.180
   H+ + Malonyl-[acyl-carrier protein] + Acetyl-ACP -> CO2 + Acetoacetyl-ACP + acyl carrier protein  (cytoplasm)
   Genes: SCO0548 or SCO2390 or SCO1266

35. Acetyl-CoA ACP transacylase, EC 2.3.1.-, 2.3.1.179, 2.3.1.180
   Acetyl-CoA + acyl carrier protein <-> CoA + Acetyl-ACP  (cytoplasm)
   Genes: (SCO1271 or SCO2388 or SCO6564) and (SCO2389 or SCO0549 or SCO1267 or SCO1272)

36. beta-ketoacyl-ACP synthase (2), EC 2.3.1.180
   H+ + Acetyl-CoA + Malonyl-[acyl-carrier protein] -> CoA + CO2 + Acetoacetyl-ACP  (cytoplasm)
   Genes: (SCO1271 or SCO2388 or SCO6564) and (SCO2389 or SCO0549 or SCO1267 or SCO1272)

37. Malonyl-ACP decarboxylase, EC 2.3.1, 4.1.1.87
   H+ + Malonyl-[acyl-carrier protein] -> CO2 + Acetyl-ACP  (cytoplasm)
   Genes: SCO0548

38. acyl-CoA dehydrogenase (octadecanoyl-CoA)
   FAD + Stearoyl-CoA (n-C18:0CoA) <-> FADH2 + trans-Octadec-2-enoyl-CoA  (cytoplasm)
   Genes: SCO1690 or SCO2774 or SCO6787

39. 3-cis-2-trans-enoyl-CoA isomerase, EC 5.3.3.8
   Octadecenoyl-CoA (n-C18:1CoA) <-> trans-Octadec-2-enoyl-CoA  (cytoplasm)
   Genes: SCO6732

40. 3-hydroxyacyl-CoA dehydratase (3-hydroxyoctadecanoyl-CoA), EC 4.2.1.134, 4.2.1.17
   (S)-3-Hydroxyoctadecanoyl-CoA <-> H2O + trans-Octadec-2-enoyl-CoA  (cytoplasm)
   Genes: SCO6732 or SCO4384

41. 3-hydroxyacyl-CoA dehydrogenase (3-oxooctadecanoyl-CoA), EC 1.1.1.35
   H+ + NADH + 3-Oxooctadecanoyl-CoA <-> NAD+ + (S)-3-Hydroxyoctadecanoyl-CoA  (cytoplasm)
   Genes: SCO6732

Subsystem: Membrane Lipid Metabolism